One subsystem of C_comes (behzadk/ParaGEM), a genome-scale metabolic model of an organism or community that the file does not name: 4 reactions and 5 genes.
The model file names no subsystems; reactions are grouped by the subsystem or pathway that their identifiers have in BiGG, VMH, KEGG or MetaCyc, so a group may be only a fragment of its pathway.

- L-2-Amino-3-oxobutanoate + Coenzyme A -> Acetyl-CoA + Glycine in the cytosol. Glycine C acetyltransferase  irreversible (EC 2.3.1.37), encoded by EEG90133_1.
- L-Homoserine + Nicotinamide adenine dinucleotide <-> L-Aspartate 4-semialdehyde + H+ + Nicotinamide adenine dinucleotide - reduced in the cytosol. HSDx (EC 1.1.1.3), encoded by EEG89160_1 or EEG89809_1.
- L-Allo-threonine -> Acetaldehyde + Glycine in the cytosol. L-allo-Threonine Aldolase (EC 4.1.2.5), encoded by EEG90314_1.
- L-Threonine -> Acetaldehyde + Glycine in the cytosol. Threonine aldolase (EC 4.1.2.5), encoded by EEG89105_1 or EEG90314_1.

Subsystem: Glycine, serine, alanine, and threonine metabolism